Ubiquinone and other terpenoid-quinone biosynthesis - Rhizobium sp. Pop5
KEGG pathway rhip00130
Organism: Rhizobium sp. Pop5 (Prokaryotes > Bacteria > Alphaproteobacteria > Rhizobium)
Projected from a reference pathway through KEGG orthologs, so not all of it need apply to this organism.
Only part of this genome's gene assignments is listed here.
Class: Metabolism > Metabolism of cofactors and vitamins

## Reactions
4-Hydroxybenzoate + all-trans-Polyprenyl diphosphate => 4-Hydroxy-3-polyprenylbenzoate. all-trans-Polyprenyl diphosphate + 4-Hydroxybenzoate <=> 4-Hydroxy-3-polyprenylbenzoate + Diphosphate (R05000, EC 2.5.1.39). Catalysed by 4-hydroxybenzoate polyprenyltransferase: ubiA (NE852_05210).
2-Polyprenyl-6-hydroxyphenol => 2-Polyprenyl-6-methoxyphenol. 2-Polyprenyl-6-hydroxyphenol + S-Adenosyl-L-methionine <=> 2-Polyprenyl-6-methoxyphenol + S-Adenosyl-L-homocysteine (R08769, EC 2.1.1.222). Catalysed by 2-polyprenyl-6-hydroxyphenyl methylase / 3-demethylubiquinone-9 3-methyltransferase: ubiG (NE852_19735).
3-Demethylubiquinol => Ubiquinol. S-Adenosyl-L-methionine + 3-Demethylubiquinol <=> S-Adenosyl-L-homocysteine + Ubiquinol (R12657, EC 2.1.1.64). Catalysed by 2-polyprenyl-6-hydroxyphenyl methylase / 3-demethylubiquinone-9 3-methyltransferase: ubiG.
Phylloquinone => Phylloquinol. Phylloquinone + NADH + H+ <=> Phylloquinol + NAD+ (R03816, EC 1.6.5.2). Catalysed by NAD(P)H dehydrogenase (quinone): wrbA (NE852_08855).
Menaquinone => Menaquinol. Menaquinone + H+ + NADH <=> Menaquinol + NAD+ (R02964, EC 1.6.5.2). Catalysed by NAD(P)H dehydrogenase (quinone): wrbA.
